Nitrogen metabolism in uncultured Roseburia sp.
Subsystem of 512314.0 (lanl/friendlyNets), a genome-scale metabolic model of uncultured Roseburia sp.. It holds 4 reactions and 3 genes.
The model file names no subsystems; reactions are grouped by the subsystem or pathway that their identifiers have in BiGG, VMH, KEGG or MetaCyc, so a group may be only a fragment of its pathway.

- Nitrite + 3 NADH + 5 H+ → 2 H2O + 3 NAD + NH3 in the cytosol. ammonium-hydroxide:NADP+ oxidoreductase (EC 1.6.6.-, 1.7.1.15, 1.7.1.4), encoded by SCI55500.1.
- H2O + NAD + NH3 ⇌ Hydroxylamine + NADH + 2 H+ in the cytosol. ammonia:NAD+ oxidoreductase (EC 1.7.1.10, 1.7.99.1), encoded by SCI55652.1 or SCJ13007.1.
- 3 NADPH + 5 H+ + Nitrite → 2 H2O + 3 NADP + NH3 in the cytosol. Nitrite reductase (NAD(P)H) (EC 1.7.1.4), encoded by SCI55500.1.
- Carbamate + 2 H+ → CO2 + NH3 in the cytosol. carbamate hydro-lyase (EC 3.5.1.110, 4.2.1.104), no gene assigned.